Cholesterol metabolism in Bacillus cereus 172560W
Subsystem of AGORA2 Bacillus cereus 172560W, a genome-scale metabolic model of Bacillus cereus 172560W, version 2.01. It holds 5 reactions and 9 genes.

- Dimethylallyl diphosphate + Isopentenyl diphosphate → Geranyl diphosphate + Diphosphate in the cytosol. Dimethylallyltranstransferase (EC 2.5.1.1), encoded by BCERE0005_RS20050 and unknown genes. Rhea 22411; KEGG R01658; MetaNetX MNXR97512.
- Geranyl diphosphate + Isopentenyl diphosphate → Farnesyl diphosphate + Diphosphate in the cytosol. Geranyltranstransferase (EC 2.5.1.10), encoded by unknown genes and BCERE0005_RS20050) or BCERE0005_RS20050. Rhea 19364; KEGG R02003; MetaNetX MNXR99634.
- Farnesyl diphosphate + Isopentenyl diphosphate → 2-trans,6-trans,10-trans-geranylgeranyl diphosphate(3-) + Diphosphate in the cytosol. Farnesyltranstransferase (EC 2.5.1.29), encoded by (BCERE0005_RS07260 or WP_000776077.1) or BCERE0005_RS07250. MetaNetX MNXR55435.
- Farnesyl diphosphate + Isopentenyl diphosphate → Diphosphate + trans,trans,cis-Geranylgeranyl diphosphate in the cytosol. Farnesyltranstransferase (Trans, Trans, Cis-Geranylgeranyl Diphosphate-Generating) (EC 2.5.1.-), encoded by BCERE0005_RS17895. MetaNetX MNXR99666.
- H+ + NADH + O2 + squalene → (S)-2,3-epoxysqualene + H2O + NAD+ in the cytosol. Squalene epoxidase (nad[c]), encoded by WP_000095661.1 or WP_000746512.1 or WP_001052035.1 or WP_001075739.1. MetaNetX MNXR4898.

Genes: BCERE0005_RS20050, BCERE0005_RS07260, WP_000776077.1, BCERE0005_RS07250, BCERE0005_RS17895, WP_000095661.1, WP_000746512.1, WP_001052035.1, WP_001075739.1